Steroid degradation - Variovorax sp. EBFNA2
KEGG pathway vae00984
Organism: Variovorax sp. EBFNA2 (Prokaryotes > Bacteria > Betaproteobacteria > Variovorax)
The steps and any description are KEGG's general ones. This genome's genes are matched to them by orthology.
Only part of this genome's gene assignments is listed here.
Class: Metabolism > Xenobiotics biodegradation and metabolism

[Reactions]
(2E)-3-[(3aS,4S,5R,7aS)-5-Hydroxy-7a-methyl-1-oxooctahydro-1H-inden-4-yl]prop-2-enoyl-CoA => 3-[(3aS,4S,5R,7aS)-5-Hydroxy-7a-methyl-1-oxooctahydro-1H-inden-4-yl]-3-hydroxypropanoyl-CoA. (2E)-3-[(3aS,4S,5R,7aS)-5-Hydroxy-7a-methyl-1-oxooctahydro-1H-inden-4-yl]prop-2-enoyl-CoA + H2O <=> 3-[(3aS,4S,5R,7aS)-5-Hydroxy-7a-methyl-1-oxooctahydro-1H-inden-4-yl]-3-hydroxypropanoyl-CoA (R13477, EC 4.2.1.-). Catalysed by enoyl-CoA hydratase: RZE79_25590.
3-[(3aS,4S,5R,7aS)-5-Hydroxy-7a-methyl-1-oxooctahydro-1H-inden-4-yl]-3-oxopropanoyl-CoA => Acetyl-CoA + (3aS,4S,5R,7aS)-5-Hydroxy-7a-methyl-1-oxooctahydro-1H-indene-4-carboxyl-CoA. 3-[(3aS,4S,5R,7aS)-5-Hydroxy-7a-methyl-1-oxooctahydro-1H-inden-4-yl]-3-oxopropanoyl-CoA + CoA <=> (3aS,4S,5R,7aS)-5-Hydroxy-7a-methyl-1-oxooctahydro-1H-indene-4-carboxyl-CoA + Acetyl-CoA (R13479, EC 2.3.1.16). Catalysed by acetyl-CoA acyltransferase: RZE79_03630.
9-Carboxy-6-methyl-3,7-dioxononanoyl-CoA => Acetyl-CoA + 7-Carboxy-4-methyl-5-oxoheptanoyl-CoA. 9-Carboxy-6-methyl-3,7-dioxononanoyl-CoA + CoA <=> 7-Carboxy-4-methyl-5-oxoheptanoyl-CoA + Acetyl-CoA (R13483, EC 2.3.1.16). Catalysed by acetyl-CoA acyltransferase: RZE79_03630.
(25R)-3-Oxocholest-4-en-26-oyl-CoA <=> (25S)-3-Oxocholest-4-en-26-oyl-CoA (R13462, EC 5.1.99.4). Catalysed by alpha-methylacyl-CoA racemase: RZE79_26780.
2-Hydroxy-cis-hex-2,4-dienoate => 4-Hydroxy-2-oxohexanoic acid. 2-Hydroxy-cis-hex-2,4-dienoate + H2O <=> 4-Hydroxy-2-oxohexanoic acid (R05864, EC 4.2.1.132). Catalysed by 2-oxopent-4-enoate/cis-2-oxohex-4-enoate hydratase: dmpE (RZE79_18250).
4-Hydroxy-2-oxohexanoic acid => Pyruvate + Propanal. Propanal + Pyruvate <=> 4-Hydroxy-2-oxohexanoic acid (R05298, EC 4.1.3.43). Catalysed by 4-hydroxy-2-oxovalerate/4-hydroxy-2-oxohexanoate aldolase: dmpG (RZE79_18240).
Propanal <=> Propanoyl-CoA. Propanal + NAD+ + CoA <=> Propanoyl-CoA + NADH + H+ (R09097, EC 1.2.1.87). Catalysed by acetaldehyde/propanal dehydrogenase: RZE79_18245.
3,24-Dioxocholest-4-en-26-oyl-CoA => Propanoyl-CoA + 3-Oxochol-4-en-24-oyl-CoA. 3,24-Dioxocholest-4-en-26-oyl-CoA + CoA <=> 3-Oxochol-4-en-24-oyl-CoA + Propanoyl-CoA (R13467, EC 2.3.1.16). Catalysed by acetyl-CoA acyltransferase: RZE79_03630.
3,22-Dioxochol-4-en-24-oyl-CoA => Acetyl-CoA + 3-Oxopregnene-20-carboxyl-CoA. 3,22-Dioxochol-4-en-24-oyl-CoA + CoA <=> 3-Oxopregnene-20-carboxyl-CoA + Acetyl-CoA (R13471, EC 2.3.1.16). Catalysed by acetyl-CoA acyltransferase: RZE79_03630.
